tetrapyrrole biosynthesis I (from glutamate) in an organism or community that the file does not name
Subsystem of filtered-Reactions.tbl (DriesClose/Validation-PaRMMoSaHN), a genome-scale metabolic model of an organism or community that the file does not name. It holds 5 reactions and 5 genes.

- 2 5-Aminolevulinate -> H+ + 2 H2O + Porphobilinogen in the cytosol. 5-aminolevulinate hydro-lyase (adding 5-aminolevulinate and cyclizing; porphobilinogen-forming) (EC 4.2.1.24), encoded by KMAKEL_00615.
- H2O + 4 Porphobilinogen -> 4 NH3 + Hydroxymethylbilane in the cytosol. porphobilinogen:(4-[2-carboxyethyl]-3-[carboxymethyl]pyrrol-2-yl)methyltransferase (hydrolysing) (EC 2.5.1.61, 4.3.1.8), encoded by KMAKEL_00625.
- Hydroxymethylbilane <-> H2O + UroporphyrinogenIII in the cytosol. Hydroxymethylbilane hydro-lyase(cyclizing) (EC 4.2.1.75), encoded by KMAKEL_00620.
- 5-Aminolevulinate <-> L-Glutamate1-semialdehyde in the cytosol. (S)-4-Amino-5-oxopentanoate 4,5-aminomutase (EC 5.4.3.8), encoded by KMAKEL_00610.
- ATP + L-Glutamate + tRNA-Glu -> H+ + AMP + PPi + L-Glutamyl-tRNA-Glu in the cytosol. L-Glutamate:tRNA(Glu) ligase (AMP-forming) (EC 6.1.1.17), encoded by KMAKEL_15505.

Genes: KMAKEL_00615, KMAKEL_00625, KMAKEL_00610, KMAKEL_00620, KMAKEL_15505